One subsystem of 1496.5992.PATRIC.KEGGprot.bhi (csbl/cdifficile_diet_interactions), a genome-scale metabolic model of an organism or community that the file does not name: 16 reactions and 33 genes.
The model file names no subsystems; reactions are grouped by the subsystem or pathway that their identifiers have in BiGG, VMH, KEGG or MetaCyc, so a group may be only a fragment of its pathway.
Gene identifiers with a prefix, such as arf:AR1Y2_1023, appear to be sequence matches in KEGG and can belong to other species.

1. R06212, EC 2.7.1.69
   Sucrose + Protein N-pros-phosphohistidine <-> 6-Phosphosucrose + Protein histidine  (cytosol)
   Genes: arf:AR1Y2_1023 or wjo:FOL01_1160 or ljh:LJP_1694c or rum:CK1_30570

2. Beta-Fructofuranosidase, EC 3.2.1.26
   H2O + 6-Phosphosucrose <-> D-glucose-6-phosphate + D-Fructose  (cytosol)
   Genes: bcoh:BC6307_05690

3. Protein-N(pai)-phosphohistidine:sugar N(pai)-phosphotransferase, EC 2.7.1.69
   Maltose + Protein N-pros-phosphohistidine <-> maltose-6-phosphate + Protein histidine  (cytosol)
   Genes: cdf:CD630_25100 or cdf:CD630_13360 or cdc:CD196_2357 or cdf:CD630_31030 or cdf:CD630_30300 or pdc:CDIF630_03341 or cdf:CD630_30610 or cdf:CD630_30270

4. Maltose-6'-phosphate 6-phosphoglucohydrolase, EC 3.2.1.122
   maltose-6-phosphate + H2O <-> ALPHA-D-GLUCOSE + 6-O-phosphonato-alpha-D-glucopyranose  (cytosol)
   Genes: cdf:CD630_25090 or elp:P12B_c3817 or cdf:CD630_08640 or pdc:CDIF630_01494 or cdf:CD630_30600

5. Alpha,Alpha-Trehalose-6-Phosphate Phosphoglucohydrolase, EC 3.2.1.122
   Trehalose 6-phosphate + H2O <-> ALPHA-D-GLUCOSE + 6-O-phosphonato-alpha-D-glucopyranose  (cytosol)
   Genes: cdf:CD630_25090 or elp:P12B_c3817 or cdf:CD630_08640 or pdc:CDIF630_01494 or cdf:CD630_30910 or cdf:CD630_30600

6. maltose glucohydrolase, EC 3.2.1.20
   H2O + Maltose <-> 2 ALPHA-D-GLUCOSE  (cytosol)
   Genes: bif:N288_07385

7. R06088, EC 3.2.1.20, 3.2.1.26, 3.2.1.48
   H2O + Sucrose <-> FRUCTOSE + ALPHA-D-GLUCOSE  (cytosol)
   Genes: bif:N288_07385 or bcoh:BC6307_05690

8. Maltose:phosphate 1-beta-D-glucosyltransferase, EC 2.4.1.8
   beta-D-Glucose 1-phosphate + ALPHA-D-GLUCOSE -> Phosphate + Maltose  (cytosol)
   Genes: cdf:CD630_21880

9. Alpha,Alpha-Trehalose:Orthophosphate Beta-D-Glucosyltransferase, EC 2.4.1.64
   beta-D-Glucose 1-phosphate + ALPHA-D-GLUCOSE -> Phosphate + TRHL  (cytosol)
   Genes: cdf:CD630_31290

10. rxn11965, EC 2.7.1.69
   TRHL + Protein N-pros-phosphohistidine <-> Trehalose 6-phosphate + Protein histidine  (cytosol)
   Genes: cdc:CD196_2357 or cdf:CD630_31030 or cpas:Clopa_0496 or pdc:CDIF630_03341 or cdf:CD630_30270

11. Hexokinase, EC 2.7.1.1, 2.7.1.4
   ATP + FRUCTOSE <-> ADP + H+ + 6-O-phosphonato-beta-D-fructofuranose  (cytosol)
   Genes: cdf:CD630_18060

12. Adenosine Diphosphate Glucose Pyrophosphorylase, EC 2.7.7.27
   ATP + Glucose-1-phosphate -> ADPglucose + PPi  (cytosol)
   Genes: cdf:CD630_08830 or cdf:CD630_08820

13. D-Glucoside glucohydrolase, EC 3.2.1.21
   D-Glucoside + H2O <-> ROH + D-Glucose  (cytosol)
   Genes: noa:BKM31_32915 or now:GBF35_11770

14. Cellobiose Glucohydrolase, EC 3.2.1.21
   CELB + H2O <-> 2 beta-D-Glucose  (cytosol)
   Genes: noa:BKM31_32915 or now:GBF35_11770

15. 1,4-alpha-D-Glucan:orthophosphate alpha-D-glucosyltransferase, EC 2.4.1.1
   Amylose + Glucose-1-phosphate <-> Starch + Phosphate  (cytosol)
   Genes: pdc:CDIF630_01005 or theu:HPC62_18380

16. beta-D-Glucose 1-phosphate 1,6-phosphomutase, EC 5.4.2.6
   beta-D-Glucose 1-phosphate <-> beta-D-Glucose 6-phosphate  (cytosol)
   Genes: cbe:Cbei_1772 or cdf:CD630_21890 or cdc:CD196_2925

Genes: cdf:CD630_25090, elp:P12B_c3817, cdf:CD630_08640, pdc:CDIF630_01494, cdf:CD630_30600, cdf:CD630_30910, arf:AR1Y2_1023, wjo:FOL01_1160, ljh:LJP_1694c, rum:CK1_30570, cdf:CD630_25100, cdf:CD630_13360, cdc:CD196_2357, cdf:CD630_31030, cdf:CD630_30300, pdc:CDIF630_03341, cdf:CD630_30610, cdf:CD630_30270, bif:N288_07385, bcoh:BC6307_05690, cpas:Clopa_0496, cdf:CD630_21880, cdf:CD630_08830, cdf:CD630_08820, noa:BKM31_32915, now:GBF35_11770, cdf:CD630_18060, pdc:CDIF630_01005, theu:HPC62_18380, cbe:Cbei_1772, cdf:CD630_21890, cdc:CD196_2925, cdf:CD630_31290

Subsystem: Starch and sucrose metabolism